Path2Models BMID000000141021: Porphyrin and chlorophyll metabolism
Organism: Borrelia afzelii (strain PKo)
3 reactions and 2 genes.
The model assigns no subsystems; reactions are grouped by the KEGG pathway of their KEGG reaction, so a group may be only a fragment of its pathway. Arrows are two-way because the pipeline did not curate directions.

- ATP + L-glutamate + tRNA(Glu) <=> diphosphate(3-) + AMP + L-glutamyl-tRNA(Glu) in the intracellular. L-glutamate:tRNA(Glu) ligase (AMP-forming) (EC 6.1.1.17, 6.1.1.24), encoded by BAPKO_0381. KEGG R05578.
- 2 CO(2) + 2 5'-deoxyadenosine + protoporphyrinogen(2-) + 2 L-methionine zwitterion <=> 2 S-adenosyl-L-methionine + coproporphyrinogen III(4-) in the intracellular. coproporphyrinogen-III:S-adenosyl-L-methionine oxidoreductase(decarboxylating) (EC 1.3.99.22), encoded by BAPKO_0700. KEGG R06895.
- 2 H(+) + dioxygen + coproporphyrinogen III(4-) <=> 2 CO(2) + 2 H2O + protoporphyrinogen(2-) in the intracellular. Coproporphyrinogen:oxygen oxidoreductase(decarboxylating) (EC 1.3.3.3), encoded by BAPKO_0700. KEGG R03220.

Genes: BAPKO_0700, BAPKO_0381